Lysine biosynthesis in Ligilactobacillus saerimneri DSM 16049
Subsystem of Lactobacillus saerimneri DSM 16049 (Tjmoutinho/Lactobacillus), a genome-scale metabolic model of Ligilactobacillus saerimneri DSM 16049. It holds 7 reactions and 4 genes.
The model file names no subsystems; reactions are grouped by the subsystem or pathway that their identifiers have in BiGG, VMH, KEGG or MetaCyc, so a group may be only a fragment of its pathway.

1. N6-Acetyl-LL-2,6-diaminoheptanedioate amidohydrolase (rxn01972_c), EC 3.5.1.47
   H2O + N-acetyl-LL-2,6-diaminopimelate <=> Acetate + LL-2,6-Diaminopimelate  (cytosol)
   Genes: 1122153_._5_._peg_._318

2. LL-2,6-Diaminoheptanedioate 2-epimerase (rxn01974_c), EC 5.1.1.7
   LL-2,6-Diaminopimelate <=> meso-2,6-Diaminopimelate  (cytosol)
   Genes: 1122153_._5_._peg_._1555

3. meso-2,6-diaminoheptanedioate carboxy-lyase (L-lysine-forming) (rxn00313_c), EC 4.1.1.20
   H+ + meso-2,6-Diaminopimelate <=> CO2 + L-Lysine  (cytosol)
   Genes: 1122153_._5_._peg_._3

4. UDP-N-acetylmuramoyl-L-alanyl-D-glutamate:(L)-meso-2,6-diaminoheptanedioate gamma-ligase (ADP-forming) (rxn02011_c), EC 6.3.2.13
   ATP + meso-2,6-Diaminopimelate + UDP-N-acetylmuramoyl-L-alanyl-D-glutamate => ADP + Phosphate + H+ + UDP-N-acetylmuramoyl-L-alanyl-D-gamma-glutamyl-meso-2-6-diaminopimelate  (cytosol)

5. UDP-N-acetylmuramoyl-L-alanyl-D-glutamyl-meso-2,6-diaminoheptanedioate:D-alanyl-D-alanine ligase(ADP-forming) (rxn03164_c), EC 6.3.2.10, 6.3.2.15
   ATP + Ala-Ala + UDP-N-acetylmuramoyl-L-alanyl-D-gamma-glutamyl-meso-2-6-diaminopimelate => ADP + Phosphate + H+ + UDP-N-acetylmuramoyl-L-alanyl-D-glutamyl-6-carboxy-L-lysyl-D-alanyl- D-alanine  (cytosol)

6. rxn03012 (rxn03012_c), EC 3.5.99.-
   L-2-Amino-6-oxopimelate => H2O + H+ + tetrahydrodipicolinate  (cytosol)

7. Acetyl-CoA:L-2,3,4,5-tetrahydrodipicolinate N2-acetyltransferase (rxn03030_c), EC 2.3.1.89
   H2O + Acetyl-CoA + tetrahydrodipicolinate <=> CoA + L-2-Acetamido-6-oxopimelate  (cytosol)
   Genes: 1122153_._5_._peg_._314